One subsystem of iML1515_duplicated-2 (brsynth/PINN-v2), a genome-scale metabolic model of Escherichia coli str. K-12 substr. MG1655: 29 reactions and 24 genes.
The model file names no subsystems; reactions are grouped by the subsystem or pathway that their identifiers have in BiGG, VMH, KEGG or MetaCyc, so a group may be only a fragment of its pathway.

reaction | equation | compartment | EC | gene rule | PMID
Phospho-L-tyrosine phosphatase (periplasmic) | H2O + Phosphotyrosine → Phosphate + L-Tyrosine | periplasm | - | aphA [b4055] | -
Quinate dehydrogenase (NADP) | NADP+ + Quinate → 3-Dehydroquinate + 2 H+ + NADPH | cytosol | - | ydiB [b1692] | -
3-dehydroquinate dehydratase, irreversible | 3-Dehydroquinate → 3-Dehydroshikimate + H2O | cytosol | 4.2.1.10 | aroD [b1693] | -
Shikimate dehydrogenase | 3-Dehydroshikimate + H+ + NADPH → NADP+ + Shikimate | cytosol | 1.1.1.25, 1.1.1.282 | aroE [b3281] or ydiB [b1692] | -
Shikimate kinase | ATP + Shikimate → ADP + H+ + Shikimate 5-phosphate | cytosol | 2.7.1.71 | aroK [b3390] or aroL [b0388] | -
3-phosphoshikimate 1-carboxyvinyltransferase | Phosphoenolpyruvate + Shikimate 5-phosphate → 5-O-(1-Carboxyvinyl)-3-phosphoshikimate + Phosphate | cytosol | 2.5.1.19 | aroA [b0908] | -
Chorismate synthase | 5-O-(1-Carboxyvinyl)-3-phosphoshikimate → Chorismate + Phosphate | cytosol | 4.2.3.5 | aroC [b2329] | -
Anthranilate synthase | Chorismate + L-Glutamine → Anthranilate + L-Glutamate + H+ + Pyruvate | cytosol | 4.1.3.27 | trpD [b1263] and trpE [b1264] | -
Anthranilate phosphoribosyltransferase | Anthranilate + 5-Phospho-alpha-D-ribose 1-diphosphate → Diphosphate + N-(5-Phospho-D-ribosyl)anthranilate | cytosol | 2.4.2.18 | trpD [b1263] | -
Phosphoribosylanthranilate isomerase (irreversible) | N-(5-Phospho-D-ribosyl)anthranilate → 1-(2-Carboxyphenylamino)-1-deoxy-D-ribulose 5-phosphate | cytosol | 5.3.1.24 | trpC [b1262] | -
Indole-3-glycerol-phosphate synthase | 1-(2-Carboxyphenylamino)-1-deoxy-D-ribulose 5-phosphate + H+ → C'-(3-Indolyl)-glycerol 3-phosphate + CO2 + H2O | cytosol | 4.1.1.48 | trpC [b1262] | -
Tryptophan synthase (indoleglycerol phosphate) | C'-(3-Indolyl)-glycerol 3-phosphate → Glyceraldehyde 3-phosphate + Indole | cytosol | 4.1.2.8, 4.2.1.20 | trpA [b1260] and trpB [b1261] | -
Tryptophan synthase (indole) | Indole + L-Serine → H2O + L-Tryptophan | cytosol | 4.2.1.122, 4.2.1.20 | trpA [b1260] and trpB [b1261] | -
Tryptophanase (L-tryptophan) | H2O + L-Tryptophan → Indole + Ammonium + Pyruvate | cytosol | 4.1.99.1 | tnaA [b3708] | -
Tryptophanase (L-tryptophan) | Indole + Ammonium + Pyruvate → H2O + L-Tryptophan | cytosol | 4.1.99.1 | - | -
Tryptophan synthase (indoleglycerol phosphate) | C'-(3-Indolyl)-glycerol 3-phosphate + L-Serine → Glyceraldehyde 3-phosphate + H2O + L-Tryptophan | cytosol | 4.2.1.20 | trpA [b1260] and trpB [b1261] | -
Acetyl-CoA:anthranilate acetyltransferase | Acetyl-CoA + Anthranilate → N-Acetylanthranilate + CoA | cytosol | - | nhoA [b1463] | -
Phenylalanine transaminase | L-Glutamate + Phenylpyruvate → 2-Oxoglutarate + L-Phenylalanine | cytosol | 2.6.1.1, 2.6.1.5, 2.6.1.57 | - | -
Phenylalanine transaminase | 2-Oxoglutarate + L-Phenylalanine → L-Glutamate + Phenylpyruvate | cytosol | 2.6.1.57, 2.6.1.5, 2.6.1.9, 2.6.1.1 | tyrB [b4054] or aspC [b0928] or ilvE [b3770] | -
Tyrosine transaminase | 3-(4-Hydroxyphenyl)pyruvate + L-Glutamate → 2-Oxoglutarate + L-Tyrosine | cytosol | 2.6.1.1, 2.6.1.5, 2.6.1.57 | - | -
Tyrosine transaminase | 2-Oxoglutarate + L-Tyrosine → 3-(4-Hydroxyphenyl)pyruvate + L-Glutamate | cytosol | 2.6.1.57, 2.6.1.5, 2.6.1.9, 2.6.1.1 | tyrB [b4054] or aspC [b0928] or ilvE [b3770] | -
Chorismate mutase | Chorismate → Prephenate | cytosol | 5.4.99.5 | pheA [b2599] or tyrA [b2600] | -
Prephenate dehydratase | H+ + Prephenate → CO2 + H2O + Phenylpyruvate | cytosol | 4.2.1.91, 4.2.1.51 | pheA [b2599] | -
Prephenate dehydrogenase | NAD+ + Prephenate → 3-(4-Hydroxyphenyl)pyruvate + CO2 + NADH | cytosol | 1.3.1.12 | tyrA [b2600] | -
3-phosphoshikimate 1-carboxyvinyltransferase | 5-O-(1-Carboxyvinyl)-3-phosphoshikimate + Phosphate → Phosphoenolpyruvate + Shikimate 5-phosphate | cytosol | 2.5.1.19 | - | -
3-deoxy-D-arabino-heptulosonate 7-phosphate synthetase | D-Erythrose 4-phosphate + H2O + Phosphoenolpyruvate → 2-Dehydro-3-deoxy-D-arabino-heptonate 7-phosphate + Phosphate | cytosol | 2.5.1.54 | aroF [b2601] or aroG [b0754] or aroH [b1704] | -
3-dehydroquinate synthase | 2-Dehydro-3-deoxy-D-arabino-heptonate 7-phosphate → 3-Dehydroquinate + Phosphate | cytosol | 4.2.3.4 | aroB [b3389] | -
Shikimate dehydrogenase | NADP+ + Shikimate → 3-Dehydroshikimate + H+ + NADPH | cytosol | 1.1.1.25, 1.1.1.282 | - | -
Quinate dehydrogenase | NAD+ + Quinate → 3-Dehydroquinate + 2 H+ + NADH | cytosol | 1.1.1.24, 1.1.1.282 | ydiB [b1692] | -

Subsystem: Tyrosine, Tryptophan, and Phenylalanine Metabolism